GCA_000010425.1 (dienerlab/2026_strain_course): PEPTIDOGLYCANSYN-PWY2
Organism: an organism or community that the file does not name
13 reactions and 9 genes.

reaction | equation | compartment | EC | gene rule | PMID
rxn00193_c0: glutamate racemase | L-Glutamate ⇌ D-Glutamate | cytosol | 5.1.1.3 | AP009256_1_1212 | -
rxn02008_c0: UDP-N-acetylmuramoyl-L-alanine:D-glutamate ligase(ADP-forming) | ATP + D-Glutamate + UDP-N-acetylmuramoyl-L-alanine → Phosphate + H+ + ADP + UDP-N-acetylmuramoyl-L-alanyl-D-glutamate | cytosol | 6.3.2.9 | AP009256_1_1144 | -
rxn00461_c0: Phosphoenolpyruvate:UDP-N-acetyl-D-glucosamine 1-carboxyvinyl-transferase | Phosphoenolpyruvate + UDP-N-acetylglucosamine → Phosphate + UDP-N-acetylglucosamine enolpyruvate | cytosol | 2.5.1.7 | AP009256_1_192 | -
rxn02284_c0: UDP-N-acetylmuramate:NADP+ oxidoreductase | H+ + NADH + UDP-N-acetylglucosamine enolpyruvate → NAD + UDP-MurNAc | cytosol | 1.3.1.98 | AP009256_1_305 | -
rxn02286_c0: UDP-N-acetylmuramate:L-alanine ligase (ADP-forming) | ATP + L-Alanine + UDP-MurNAc → Phosphate + H+ + ADP + UDP-N-acetylmuramoyl-L-alanine | cytosol | 6.3.2.8 | AP009256_1_1141 | -
rxn02285_c0: UDP-N-acetylmuramate:NADP+ oxidoreductase | H+ + NADPH + UDP-N-acetylglucosamine enolpyruvate → NADP + UDP-MurNAc | cytosol | 1.3.1.98 | AP009256_1_305 | -
rxn00851_c0: D-AlanineD-Alanine ligase (ADP-forming) | ATP + 2 D-Alanine → Phosphate + H+ + ADP + Ala-Ala | cytosol | 6.3.2.4 | AP009256_1_195 | -
rxn03140_c0: UDP-N-acetylmuramoyl-L-alanyl-D-glutamyl-L-lysine:alanyl-D-alanine ligase (ADP-forming) | ATP + Ala-Ala + UDP-N-acetylmuramoyl-L-alanyl-D-glutamyl-L-lysine → Phosphate + H+ + ADP + UDP-N-acetylmuramoyl-L-alanyl-D-glutamyl-L-lysyl-D-alanyl-D-alanine | cytosol | 6.3.2.10 | AP009256_1_1146 | -
rxn03164_c0: UDP-N-acetylmuramoyl-L-alanyl-D-glutamyl-meso-2,6-diaminoheptanedioate:D-alanyl-D-alanine ligase(ADP-forming) | ATP + Ala-Ala + UDP-N-acetylmuramoyl-L-alanyl-D-gamma-glutamyl-meso-2-6-diaminopimelate → Phosphate + H+ + ADP + UDP-N-acetylmuramoyl-L-alanyl-D-glutamyl-6-carboxy-L-lysyl-D-alanyl- D-alanine | cytosol | 6.3.2.10 | AP009256_1_1146 | -
rxn03904_c0: UDP-N-acetylmuramoyl-L-alanyl-gamma-D-glutamyl-meso-2,6-diaminopimeloyl-D-alanyl-D-alanine:undecaprenyl-phosphate phospho-N-acetylmuramoyl-pentapeptide-transferase | UDP-N-acetylmuramoyl-L-alanyl-D-glutamyl-6-carboxy-L-lysyl-D-alanyl- D-alanine + Undecaprenylphosphate ⇌ UMP + Undecaprenyl-diphospho-N-acetylmuramoyl-L-alanyl-D-glutamyl-meso-2-6-diaminopimeloyl-D-alanyl-D-alanine | cytosol | 2.7.8.13 | AP009256_1_1145 | -
rxn03903_c0: UDPMurAc(oyl-L-Ala-D-gamma-Glu-L-Lys-D-Ala-D-Ala):undecaprenyl-phosphate phospho-N-acetylmuramoyl-pentapeptide-transferase | UDPMurAc(oyl-L-Ala-D-gamma-Glu-L-Lys-D-Ala-D-Ala) + Undecaprenylphosphate ⇌ UMP + MurAc(oyl-L-Ala-D-gamma-Glu-L-Lys-D-Ala-D-Ala)-diphospho- undecaprenol | cytosol | 2.7.8.13 | AP009256_1_1145 | -
rxn03933_c0: UDP-N-acetyl-D-glucosamine:N-acetyl-alpha-D-muramyl(oyl-L-Ala-gamma-D-Glu-L-Lys-D-Ala-D-Ala)-diphosphoundecaprenol 4-beta-N-acetylglucosaminlytransferase | UDP-N-acetylglucosamine + MurAc(oyl-L-Ala-D-gamma-Glu-L-Lys-D-Ala-D-Ala)-diphospho- undecaprenol ⇌ UDP + Undecaprenyl-diphospho-N-acetylmuramoyl-(N-acetylglucosamine)-L-alanyl-gamma-D-glutamyl-L-lysyl-D-alanyl-D-alanine | cytosol | 2.4.1.227 | AP009256_1_1142 | -
rxn03408_c0: UDP-N-acetyl-D-glucosamine:undecaprenyl-diphospho-N-acetylmuramoyl-L-alanyl-gamma-D-glutamyl-meso-2,6-diaminopimeloyl-D-alanyl-D-alanine 4-beta-N-acetylglucosaminlytransferase | UDP-N-acetylglucosamine + Undecaprenyl-diphospho-N-acetylmuramoyl-L-alanyl-D-glutamyl-meso-2-6-diaminopimeloyl-D-alanyl-D-alanine ⇌ UDP + Undecaprenyl-diphospho-N-acetylmuramoyl--N-acetylglucosamine-L-ala-D-glu-meso-2-6-diaminopimeloyl-D-ala-D-ala | cytosol | 2.4.1.227 | AP009256_1_1142 | -